AGORA2 Bacillus cereus BAG1X1 2: genome-scale metabolic model of Bacillus cereus BAG1X1 2 (version 2.01)
AGORA2 reconstructs the metabolism of human-associated microbes: drafts from KBase/ModelSEED refined with the DEMETER pipeline (Heinken et al. 2023, PMID 36658342).

The model has 2042 reactions, 1885 metabolites and 1856 genes. Metabolites by compartment: cytosol 1695, extracellular space 190.

Subsystems (reactions, genes):
- Exchange/demand reaction: 209, 134
- Glycerophospholipid metabolism: 202, 89
- Transport, extracellular: 198, 255
- Fatty acid synthesis: 127, 34
- Cell wall biosynthesis: 81, 63
- Nucleotide interconversion: 78, 78
- Arginine and proline metabolism: 48, 81
- Valine, leucine, and isoleucine metabolism: 45, 64
- Xenobiotics metabolism: 42, 54
- Methionine and cysteine metabolism: 40, 84
- Flavonoid, isoflavonoid, and polyphenol metabolism: 38, 25
- Glycolysis/gluconeogenesis: 36, 64
- Reactions with no subsystem: 30, 74
- Folate metabolism: 29, 45
- Ubiquinone and other terpenoid-quinone biosynthesis: 27, 16
- Citric acid cycle: 25, 30
- Pyruvate metabolism: 24, 52
- Starch and sucrose metabolism: 24, 24
- Glycine, serine, alanine, and threonine metabolism: 23, 39
- Pentose phosphate pathway: 23, 39
- Pyrimidine catabolism: 21, 30
- Pyrimidine synthesis: 21, 23
- Biotin metabolism: 20, 14
- Histidine metabolism: 20, 34
- Tryptophan metabolism: 20, 44
- Peptide metabolism: 19, 10
- Miscellaneous: 19, 54
- Lysine metabolism: 18, 37
- Purine catabolism: 18, 35
- Thiamine metabolism: 18, 27
- NAD metabolism: 18, 29
- Terpenoid backbone biosynthesis: 18, 21
- Phenylalanine metabolism: 17, 41
- Propanoate metabolism: 16, 41
- Glutamate metabolism: 16, 28
- Fatty acid oxidation: 15, 25
- Fructose and mannose metabolism: 15, 29
- Alanine and aspartate metabolism: 15, 32
- Glyoxylate and dicarboxylate metabolism: 14, 25
- Butanoate metabolism: 14, 26
- Aminosugar metabolism: 14, 33
- Pentose and glucuronate interconversions: 13, 28
- Vitamin B12 metabolism: 13, 11
- Vitamin B2 metabolism: 13, 16
- CoA synthesis: 12, 15
- Sulfur metabolism: 12, 28
- Inositol phosphate metabolism: 11, 9
- Tyrosine metabolism: 11, 41
- Purine synthesis: 11, 13
- Urea cycle: 10, 18
- Heme synthesis: 10, 17
- Beta-alanine metabolism: 9, 22
- Nucleotide sugar metabolism: 9, 15
- Glutathione metabolism: 9, 15
- Aminobenzoate degradation: 8, 19
- Vitamin B6 metabolism: 8, 10
- Drug metabolism: 8, 9
- Ascorbate and aldarate metabolism: 7, 10
- Galactose metabolism: 7, 23
- Sphingolipid metabolism: 6, 10
- Nitrogen metabolism: 6, 5
- Plant polysaccharide degradation: 5, 4
- N-glycan degradation: 5, 5
- Tetrahydrobiopterin metabolism: 5, 8
- Cholesterol metabolism: 5, 7
- O-glycan degradation: 5, 2
- Unassigned: 5, 10
- Caffeine metabolism: 4, 1
- Zeatin biosynthesis: 4, 5
- Nucleotide salvage pathway: 4, 7
- Phenylpropanoid biosynthesis: 4, 2
- Methane metabolism: 4, 4
- Vitamin A metabolism: 4, 11
- Selenoamino acid metabolism: 4, 21
- Benzoate degradation: 3, 3
- Fluorobenzoate degradation: 3, 1
- Biosynthesis of 12-, 14- and 16-membered macrolides: 3, 2
- Steroid metabolism: 3, 4
- Squalene and cholesterol synthesis: 3, 6
- Bile acid metabolism: 3, 29
- Geraniol degradation: 3, 8
- Lipopolysaccharide biosynthesis: 3, 5
- Bile acid synthesis: 3, 11
- Fatty acid biosynthesis: 3, 2
- Others: 3, 4
- Isoquinoline alkaloid biosynthesis: 3, 4
- ROS detoxification: 3, 21
- D-Arginine and D-ornithine metabolism: 2, 2
- Toluene degradation: 2, 3
- Carbon fixation pathways in prokaryotes: 2, 8
- Tropane, piperidine and pyridine alkaloid biosynthesis: 2, 2
- Atrazine degradation: 2, 4
- Oxidative phosphorylation: 2, 6
- tRNA Charging: 2, 3
- Biosynthesis of siderophore group nonribosomal peptides: 2, 18
- Taurine and hypotaurine metabolism: 2, 5
- Histone phosphorylation: 2, 4
- Limonene and pinene degradation: 2, 4
- Naphthalene degradation: 2, 6
- Glycine, serine and threonine metabolism: 1, 1
- Phosphonate and phosphinate metabolism: 1, 1
- Indole alkaloid biosynthesis: 1, 2
- C5-branched dibasic acid metabolism: 1, 1
- Nicotine degradation: 1, 1
- Glycosphingolipid metabolism: 1, 3
- Arachidonic acid metabolism: 1, 1
- Ubiquinone synthesis: 1, 1
- Primary amine metabolism: 1, 4
- Cyanoamino acid metabolism: 1, 4
- Aminophosphonate metabolism: 1, 2
- Lipoate metabolism: 1, 1
- Carbon fixation in photosynthetic organisms: 1, 1